SRR9220153.asm1 (Gibbons-Lab/2021_microbiome_course_data): Lysine metabolism
Organism: an organism or community that the file does not name
11 reactions and 11 genes.
The model file names no subsystems; reactions are grouped by the subsystem or pathway that their identifiers have in BiGG, VMH, KEGG or MetaCyc, so a group may be only a fragment of its pathway.

reaction | equation | compartment | EC | gene rule | PMID
5-aminopentanoate:2-oxoglutarate aminotransferase | 5-Aminopentanoate + 2-Oxoglutarate <-> L-Glutamate + 5-Oxopentanoate | cytosol | 2.6.1.48 | k141_56_5 | -
Glutarate-semialdehyde:NAD+ oxidoreductase | H2O + Nicotinamide adenine dinucleotide + 5-Oxopentanoate <-> Glutarate + 2 H+ + Nicotinamide adenine dinucleotide - reduced | cytosol | 1.2.1.20 | k141_175_16 or k141_56_4 | -
Glutaryl-CoA synthetase | ATP + Coenzyme A + Glutarate -> ADP + Glutaryl-CoA mitochondria + Phosphate | cytosol | 6.2.1.6 | k141_207_26 | -
Glutaryl CoAdihydrolipoamide S succinyltransferase | S-Glutaryldihydrolipoamide + Coenzyme A <-> Dihydrolipoamide + Glutaryl-CoA mitochondria | cytosol | 2.3.1.61 | k141_207_28 or k141_207_29 | -
Glutaryl-CoA dehydrogenase (citosol) | Flavin adenine dinucleotide oxidized + Glutaryl-CoA mitochondria + H+ -> Crotonoyl-CoA + CO2 + Flavin adenine dinucleotide reduced | cytosol | 1.3.8.6, 1.3.99.7 | k141_272_80 | -
Glutarate hydroxylase | 2-Oxoglutarate + Glutarate + O2 -> (S)-2-Hydroxyglutarate + CO2 + Succinate | cytosol | - | k141_56_2 | -
Lysine racemase | L-Lysine <-> D-Lysine | cytosol | 5.1.1.5, 5.1.1.9 | k141_69_20 | -
D Amino acid dehydrogenase | Flavin adenine dinucleotide oxidized + H2O + D-Lysine -> 6-Amino-2-oxohexanoate + Flavin adenine dinucleotide reduced + Ammonium | cytosol | - | k141_27_21 | -
D Lysine2 oxoglutarate aminotransferase | 2-Oxoglutarate + D-Lysine <-> 6-Amino-2-oxohexanoate + D-Glutamate | cytosol | - | k141_69_19 | -
D Lysinepyruvate aminotransferase | D-Lysine + Pyruvate <-> 6-Amino-2-oxohexanoate + D-Alanine | cytosol | - | k141_69_19 | -
2 Oxoadipatelipoamde 2 oxidoreductase decarboxylating and acceptor succinylating | 2 Oxoadipate + H+ + Lipoamide -> S-Glutaryldihydrolipoamide + CO2 | cytosol | 1.2.4.2 | k141_207_28 | -

Genes: k141_56_5, k141_27_21, k141_69_19, k141_207_26, k141_207_28, k141_207_29, k141_56_2, k141_272_80, k141_69_20, k141_175_16, k141_56_4